reduced_model_S41 (LewisLabUCSD/iCHO3K): TYROSINE METABOLISM
Organism: an organism or community that the file does not name
42 reactions and 42 genes.

1. 3-Hydroxy-L-tyrosine carboxy-lyase (3HLYTCL), EC 4.1.1.28
   H+ + 3,4-dihydroxy-l-phenylalanine; L-Dopa => co2 + dopaminium(1+)  (cytosol)
   Genes: Ddc

2. 4-(2-Aminoethyl)-1,2-benzenediol:oxygen oxidoreductase(deaminating)(flavin-containing) (42A12BOOX), EC 1.4.3.21, 1.4.3.4, 1.4.9.2
   h2o + o2 + dopaminium(1+) => ammonium + hydrogen peroxide + 3,4-dihydroxyphenylacetaldehyde  (cytosol)
   Genes: Aoc3 or LOC100771382 or Aoc2 or Maob or LOC100760815

3. 3,4-Dihydroxyphenylacetaldehyde:NAD+ oxidoreductase (34DHPLACOX)
   h2o + NAD+ + 3,4-dihydroxyphenylacetaldehyde => 2 H+ + NADH + 3-4-dihydroxyphenylacetate  (cytosol)
   Genes: Aldh1a3 or Aldh3b2 or LOC100756470 or LOC100757371 or LOC100755596

4. 3,4-Dihydroxyphenylacetate:amet O-methyltransferase (34DHPHAMT), EC 2.1.1.6
   s-adenosyl-l-methionine + 3-4-dihydroxyphenylacetate => H+ + s-adenosyl-l-homocysteine + homovanillate  (cytosol)
   Genes: Comt

5. 3-Methoxy-4-hydroxyphenylacetaldehyde:NAD+ oxidoreductase (3M4HDXPAC), EC 1.2.1.5
   h2o + NAD+ + 3-methoxy-4-hydroxyphenylacetaldehyde <=> 2 H+ + NADH + homovanillate  (cytosol)
   Genes: Aldh1a3 or Aldh3b2 or LOC100756470 or LOC100757371 or LOC100755596

6. 3, 4-Dihydroxyphenylethanol:NADP+ Reductase (34DHPEAR)
   H+ + NADPH + 3,4-dihydroxyphenylacetaldehyde => NADP+ + 3,4-dihydroxyphenylethanol  (cytosol)
   Genes: Akr1a1

7. dopamine beta-monooxygenase (DOPABMO), EC 1.14.17.1
   H+ + o2 + dopaminium(1+) + l-ascorbate => h2o + norepinephrine + dehydroascorbate  (cytosol)
   Genes: Moxd1 or Dbh

8. 4-[(1R)-2-Amino-1-hydroxyethyl]-1,2-benzenediol:oxygen oxidoreductase(deaminating)(flavin-containing) (41R2A1H12BOOX), EC 1.4.3.4
   h2o + o2 + norepinephrine => ammonium + hydrogen peroxide + 3,4-dihydroxymandelaldehyde  (cytosol)
   Genes: LOC100760815 or Maob

9. 3,4-Dihydroxyphenylethyleneglycol:NAD+ oxidoreductase (34DHOXPEGOX), EC 1.1.1.1
   H+ + NADH + 3,4-dihydroxymandelaldehyde <=> NAD+ + 3,4-dihydroxyphenylethyleneglycol  (cytosol)
   Genes: LOC100760081 or LOC100767633 or Adh5 or LOC100759594 or LOC100767061 or Adh7

10. 3,4-Dihydroxymandelaldehyde:NADP+ oxidoreductase (34DHXMANDACOX_NADP), EC 1.2.1.5
   h2o + NADP+ + 3,4-dihydroxymandelaldehyde <=> 2 H+ + NADPH + 3,4-dihydroxymandelate  (cytosol)
   Genes: Aldh3b2 or LOC100755596 or LOC100756470 or LOC100757371

11. noradrenaline N-methyltransferase (NORANMT), EC 2.1.1.28
   s-adenosyl-l-methionine + norepinephrine => H+ + s-adenosyl-l-homocysteine + adrenaline  (cytosol)
   Genes: Pnmt

12. 4-[(1R)-1-Hydroxy-2-(methylamino)ethyl]-1,2-benzenediol:oxygen oxidoreductase(deaminating)(flavin-containing) (41R1H2MAE12BOOX), EC 1.4.3.4
   h2o + o2 + adrenaline => hydrogen peroxide + methylamine + 3,4-dihydroxymandelaldehyde  (cytosol)
   Genes: LOC100760815 or Maob

13. Methylamine oxidase (MAOX), EC 1.4.3.21, 1.4.3.6
   h2o + o2 + methylamine => ammonium + hydrogen peroxide + formaldehyde  (cytosol)
   Genes: Aoc3 or LOC100763954 or Aoc2 or LOC100771382

14. formaldehyde dehydrogenase (FALDH), EC 1.1.1.284, 1.2.1.1
   NAD+ + reduced glutathione + formaldehyde <=> H+ + NADH + s-formylglutathione  (cytosol)
   Genes: Adh5

15. S-Formylglutathione hydralase (SFGTH)
   h2o + s-formylglutathione => H+ + reduced glutathione + formate  (cytosol)
   Genes: Esd

16. RE1916 (RE1916C)
   reduced glutathione + l-dopaquinone <=> 5-s-glutathionyl-l-dopa  (cytosol)
   Genes: LOC100750644

17. RE2296 (RE2296C)
   reduced glutathione + dopamine o-quinone <=> 5-s-glutathionyl-dopamine  (cytosol)
   Genes: LOC100750644

18. S-Adenosyl-L-methionine:catechol O-methyltransferase (SALMCOM2), EC 2.1.1.6
   s-adenosyl-l-methionine + adrenaline => H+ + s-adenosyl-l-homocysteine + metanephrine  (cytosol)
   Genes: Comtd1

19. S-Adenosyl-L-methionine:catechol O-methyltransferase (SALMCOM), EC 2.1.1.6
   s-adenosyl-l-methionine + norepinephrine => H+ + s-adenosyl-l-homocysteine + l-normetanephrine  (cytosol)
   Genes: Comt or Comtd1

20. monoamine oxidase (L-Normetanephrine) (MAOLNOR), EC 1.4.3.4
   h2o + o2 + l-normetanephrine => ammonium + hydrogen peroxide + 3-methoxy-4-hydroxyphenylglycolaldehyde  (cytosol)
   Genes: LOC100760815 or Maob

21. 3-Methoxy-4-hydroxyphenylglycolaldehyde:NAD+ oxidoreductase (3MOX4HOXPGALDOX), EC 1.2.1.5
   h2o + NAD+ + 3-methoxy-4-hydroxyphenylglycolaldehyde => 2 H+ + NADH + 3-methoxy-4-hydroxymandelate  (cytosol)
   Genes: Aldh1a3 or Aldh3b2 or LOC100756470 or LOC100757371 or LOC100755596

22. Dopamine:amet O-methyltransferase (DOPAMT), EC 2.1.1.6
   s-adenosyl-l-methionine + dopaminium(1+) => H+ + s-adenosyl-l-homocysteine + 3-methoxytyramine  (cytosol)
   Genes: Comt

23. 3-Methoxytyramine:oxygen oxidoreductase (deaminating) (3MOXTYROX), EC 1.4.3.4
   h2o + o2 + 3-methoxytyramine => ammonium + hydrogen peroxide + 3-methoxy-4-hydroxyphenylacetaldehyde  (cytosol)
   Genes: LOC100760815 or Maob

24. RE3095 (RE3095C)
   hydrogen peroxide + dopaminium(1+) <=> 2 h2o + dopamine o-quinone  (cytosol)
   Genes: Tpo or Prdx6

25. Dopamine 4-O-Glucuronidation (UDPG4DOPA)
   udp-d-glucuronate + dopaminium(1+) => H+ + udp c9h11n2o12p2 + dopamine-4-o-glucuronide  (cytosol)
   Genes: (Chpf and Chsy1) or Chsy3 or Csgalnact2 or Csgalnact1

26. Dopamine 3-O-Glucuronidation (UDPG3DOPA)
   udp-d-glucuronate + dopaminium(1+) => H+ + udp c9h11n2o12p2 + dopamine-3-o-glucuronide  (cytosol)
   Genes: (Chsy1 and Chpf) or (Chsy3 and Chpf) or Csgalnact1 or Csgalnact2

27. Gamma-Glutamyltransferase (GGTe_1)
   h2o + 5-s-glutathionyl-l-dopa <=> l-glutamate(1-) + 5-s-cysteinylglycine dopa  (extracellular space)
   Genes: Ggt5

28. L-Tyrosine carboxy-lyase (TYRCBOX), EC 4.1.1.25, 4.1.1.28
   H+ + l-tyrosine => co2 + tyramine  (cytosol)
   Genes: Ddc

29. Tyramine:oxygen oxidoreductase(deaminating)(flavin-containing) (cytosol) (TYROXDAc), EC 1.4.3.21, 1.4.3.22, 1.4.3.4
   h2o + o2 + tyramine => ammonium + hydrogen peroxide + 4-hydroxyphenylacetaldehyde  (cytosol)
   Genes: LOC100760815 or Maob

30. 4-Hydroxyphenylacetaldehyde:NAD+ oxidoreductase (4HOXPACDOX)
   h2o + NAD+ + 4-hydroxyphenylacetaldehyde => 2 H+ + NADH + 4-hydroxyphenylacetate  (cytosol)
   Genes: Aldh1a3 or Aldh3b2 or LOC100756470 or LOC100757371 or LOC100755596

31. 5, 6-Dihydroxyindole:Oxygen Oxidoreductase (TYRDHINDOX)
   o2 + 2 5,6-Dihydroxyindole => 2 h2o + 2 indole-5,6-quinone  (cytosol)
   Genes: LOC100752294

32. tyrosine transaminase (TYRTA), EC 2.6.1.1, 2.6.1.5, 2.6.1.57
   2-oxoglutarate + l-tyrosine <=> l-glutamate(1-) + 3-(4-hydroxyphenyl)pyruvate  (cytosol)
   Genes: Got1 or Tat

33. 4-Hydroxyphenylpyruvate:oxygen oxidoreductase (34HPPOR), EC 1.13.11.27
   o2 + 3-(4-hydroxyphenyl)pyruvate => co2 + homogentisate c8h7o4  (cytosol)
   Genes: Hpd

34. Homogentisate:oxygen 1,2-oxidoreductase (decyclizing) (HGNTOR), EC 1.13.11.5
   o2 + homogentisate c8h7o4 => H+ + 4 maleylacetoacetate c8h6o6  (cytosol)
   Genes: Hgd

35. Maleylacetoacetate Isomerase (MACACI), EC 5.2.1.2
   4 maleylacetoacetate c8h6o6 => 4 fumarylacetoacetate c8h6o6  (cytosol)
   Genes: Gstz1

36. fumarylacetoacetase (FUMAC), EC 3.7.1.2
   h2o + 4 fumarylacetoacetate c8h6o6 => fumarate + H+ + acetoacetate  (cytosol)
   Genes: Fah

37. tyrosine transaminase, mitochondrial (TYRTAm)
   2-oxoglutarate + l-tyrosine <=> l-glutamate(1-) + 3-(4-hydroxyphenyl)pyruvate  (mitochondrion)
   Genes: Tat or Got2

38. Iodide:hydrogen-peroxide oxidoreductase 2 (IDHPOXOX2b), EC 1.11.1.8
   3-iodo-l-tyrosine + iodine c => H+ + iodide + 3,5-diiodo-l-tyrosine  (cytosol)
   Genes: Tpo

39. Iodide:hydrogen-peroxide oxidoreductase 3 (IDHPOXOX3), EC 1.11.1.8
   hydrogen peroxide + 3-iodo-l-tyrosine + 3,5-diiodo-l-tyrosine => 2 h2o + 2-aminoacrylate + triiodothyronine  (cytosol)
   Genes: Tpo

40. Iodide:hydrogen-peroxide oxidoreductase 4 (IDHPOXOX4), EC 1.11.1.8
   hydrogen peroxide + 2 3,5-diiodo-l-tyrosine => 2 h2o + 2-aminoacrylate + l-thyroxine  (cytosol)
   Genes: Tpo

41. thyroid peroxidase (THYPX), EC 1.11.1.8
   2 H+ + hydrogen peroxide + 2 iodide => 2 h2o + iodine c  (cytosol)
   Genes: Tpo

42. Iodide:hydrogen-peroxide oxidoreductase (IDHPOXOXb), EC 1.11.1.8
   l-tyrosine + iodine c => H+ + iodide + 3-iodo-l-tyrosine  (cytosol)
   Genes: Tpo

Genes: LOC100760081, LOC100767633, Adh5, LOC100759594, LOC100767061, Adh7, Comt, Aldh1a3, Aldh3b2, LOC100756470, LOC100757371, LOC100755596, Hpd, Ddc, LOC100760815, Maob, Aoc3, LOC100771382, Aoc2, Moxd1, Dbh, Fah, Ggt5, Hgd, Tpo, Gstz1, LOC100763954, Pnmt, LOC100750644, Prdx6, Comtd1, Esd, LOC100752294, Got1, Tat, Got2, Chpf, Chsy1, Chsy3, Csgalnact2, Csgalnact1, Akr1a1